Parabacteroides merdae ATCC 43184 (medlocklab/iterative_pfba): Streptomycin biosynthesis
Organism: Parabacteroides merdae ATCC 43184
6 reactions and 8 genes.
The model file names no subsystems; reactions are grouped by the subsystem or pathway that their identifiers have in BiGG, VMH, KEGG or MetaCyc, so a group may be only a fragment of its pathway.

- Glucose-1-phosphate + TTP <=> PPi + dTDPglucose in the cytosol. dTTP:alpha-D-glucose-1-phosphate thymidylyltransferase (EC 2.7.7.24), encoded by 411477_._4_._peg_._888.
- dTDPglucose => H2O + dTDP-4-oxo-6-deoxy-D-glucose in the cytosol. dTDPglucose 4,6-hydro-lyase (EC 4.2.1.46), encoded by 411477_._4_._peg_._776.
- dTDP-4-oxo-6-deoxy-D-glucose <=> dTDP-4-oxo-L-rhamnose in the cytosol. dTDP-4-dehydro-6-deoxy-D-glucose 3,5-epimerase (EC 5.1.3.13), encoded by 411477_._4_._peg_._777.
- NADP + dTDP-rhamnose <=> NADPH + H+ + dTDP-4-oxo-L-rhamnose in the cytosol. dTDP-6-deoxy-L-mannose:NADP+ 4-oxidoreductase (EC 1.1.1.133), encoded by 411477_._4_._peg_._396 or 411477_._4_._peg_._90 or 411477_._4_._peg_._396 or 411477_._4_._peg_._90.
- H2O + Inositol 3-phosphate => Phosphate + L-Inositol in the cytosol. 1D-myo-Inositol 3-phosphate phosphohydrolase (EC 3.1.3.25), encoded by 411477_._4_._peg_._14.
- NAD + L-Inositol <=> NADH + H+ + 2-Inosose in the cytosol. myo-Inositol:NAD+ 2-oxidoreductase (EC 1.1.1.18), encoded by 411477_._4_._peg_._2381 or 411477_._4_._peg_._468.